# Nitrogen cycle - Limibacterium fermenti
KEGG pathway lfg01310
Organism: Limibacterium fermenti (Prokaryotes > Bacteria > Bacteroidota > Limibacterium)
Derived from the reference map by orthology, which does not show that the pathway is active here.
Only part of this genome's gene assignments is listed here.
Class: Pathway map

Reactions
  Nitrous oxide => Nitrogen. Nitrogen + 2 Ferricytochrome c + H2O <=> Nitrous oxide + 2 Ferrocytochrome c + 2 H+ (R02804, EC 1.7.2.4). Catalysed by nitrous-oxide reductase: nosZ (ABNK31_07400).
